Pathway: Folate biosynthesis - Niallia sp. Kr1
KEGG pathway niak00790
Organism: Niallia sp. Kr1 (Prokaryotes > Bacteria > Bacilli > Niallia)
Projected from a reference pathway through KEGG orthologs, so not all of it need apply to this organism.
Only part of this genome's gene assignments is listed here.
Class: Metabolism > Metabolism of cofactors and vitamins

Reactions
* 7-Carboxy-7-carbaguanine => 7-Cyano-7-carbaguanine. 2 ATP + Ammonia + 7-Carboxy-7-carbaguanine <=> 2 AMP + 2 Diphosphate + 7-Cyano-7-carbaguanine (R09978, EC 6.3.4.20). Catalysed by 7-cyano-7-deazaguanine synthase: queC (Q5760_10700).
* 7-Cyano-7-carbaguanine => 7-Aminomethyl-7-carbaguanine. 7-Aminomethyl-7-carbaguanine + 2 NADP+ <=> 7-Cyano-7-carbaguanine + 2 NADPH + 2 H+ (R07605, EC 1.7.1.13). Catalysed by 7-cyano-7-deazaguanine reductase: queF (Q5760_13310).

Modules complete in this genome
* PreQ1 biosynthesis, GTP => 7-Aminomethyl-7-deazaguanine (M00988)
